One subsystem of Path2Models BMID000000142185, a genome-scale metabolic model of Candidatus Endolissoclinum patella L2: 3 reactions and 3 genes.
The model assigns no subsystems; reactions are grouped by the KEGG pathway of their KEGG reaction, so a group may be only a fragment of its pathway. Arrows are two-way because the pipeline did not curate directions.

1. D-Lysine:2-oxocarboxylate aminotransferase, EC 2.6.1.21
   a 2-oxocarboxylate + D-lysinium(1+) <=> a D-amino acid + 6-amino-2-oxohexanoic acid zwitterion  (intracellular)
   Genes: A1OE_718

2. 2-Oxoadipate:lipoamde 2-oxidoreductase(decarboxylating and acceptor-succinylating), EC 1.2.4.2
   2 H(+) + 2-oxoadipate(2-) + Enzyme N6-(lipoyl)lysine <=> CO(2) + [Dihydrolipoyllysine-residue succinyltransferase] S-glutaryldihydrolipoyllysine  (intracellular)
   Genes: A1OE_1467

3. Glutaryl-CoA:dihydrolipoamide S-succinyltransferase, EC 2.3.1.61
   dihydrolipoylprotein + glutaryl-CoA(5-) <=> CoA + [Dihydrolipoyllysine-residue succinyltransferase] S-glutaryldihydrolipoyllysine  (intracellular)
   Genes: A1OE_1468

Subsystem: Lysine degradation